One subsystem of SRR9275002.asm1 (Gibbons-Lab/2021_microbiome_course_data), a genome-scale metabolic model of an organism or community that the file does not name: 3 reactions and 2 genes.
The model file names no subsystems; reactions are grouped by the subsystem or pathway that their identifiers have in BiGG, VMH, KEGG or MetaCyc, so a group may be only a fragment of its pathway.

- Deamino-NAD+ + H2O → AMP + 2 H+ + Nicotinate D-ribonucleotide in the cytosol. Deamino-NAD+ nucleotidohydrolase (EC 3.6.1.22, 3.6.1.9), encoded by k141_80_18.
- ATP + Deamino-NAD+ + L-Glutamine + H2O → AMP + L-Glutamate + H+ + NAD+ + Diphosphate in the cytosol. Nicotinate-mononucleotide adenylyltransferase (EC 6.3.5.1), encoded by k141_1_14.
- H+ + Nicotinamide + 5-Phospho-alpha-D-ribose 1-diphosphate → NMN + Diphosphate in the cytosol. NMN synthetase (EC 2.4.2.12), no gene assigned.

Genes: k141_80_18, k141_1_14

Subsystem: NAD Metabolism